One subsystem of gapseq_com (YunliEricHsieh/IMIC), a genome-scale metabolic model of an organism or community that the file does not name: 8 reactions and 9 genes.
The model file names no subsystems; reactions are grouped by the subsystem or pathway that their identifiers have in BiGG, VMH, KEGG or MetaCyc, so a group may be only a fragment of its pathway.

1. L-Cysteine hydrogen-sulfide-lyase (deaminating; pyruvate-forming)
   L-Cysteine-c0 + H2O-c0 => H+-c0 + H2S-c0 + Pyruvate-c0 + NH3-c0  (c 8)
   Genes: HLX50_21830

2. S-Alkyl-L-cysteine alkylthiol-lyase (deaminating)
   H+-c0 + H2O-c0 + S-Alkyl-L-cysteine-c0 => Pyruvate-c0 + NH3-c0 + Alkyl thiol-c0  (c 8)
   Genes: HLX50_12595 or HLX50_12600

3. L-Cystine L-Cysteine-lyase (deaminating)
   Pyruvate-c0 + NH3-c0 + Thiocysteine-c0 => L-Cystine-c0 + H2O-c0  (c 8)
   Genes: HLX50_22365

4. L-Cystine L-Cysteine-lyase (deaminating)
   L-Cystine-c0 + H2O-c0 => Pyruvate-c0 + NH3-c0 + Thiocysteine-c0  (c 8)
   Genes: HLX50_20970

5. Cystathionine L-homocysteine-lyase (deaminating)
   Cystathionine-c0 + H2O-c0 => Homocysteine-c0 + Pyruvate-c0 + NH3-c0  (c 8)
   Genes: HLX50_18905

6. Selenocystathionine L-homocysteine-lyase (deaminating)
   Selenocystathionine-c0 + H2O-c0 => Pyruvate-c0 + NH3-c0 + Selenohomocysteine-c0  (c 8)
   Genes: HLX50_07725 and HLX50_09165

7. RS-CH2-CH(NH3+)COO- thiol-lyase (deaminating)
   H+-c0 + H2O-c0 + S-Aryl-L-cysteine-c0 => Pyruvate-c0 + NH3-c0 + RSH-c0  (c 8)
   Genes: HLX50_21825

8. L-cystathionine L-homocysteine-lyase (deaminating; pyruvate-forming)
   L-Cystathionine-c0 + H2O-c0 => Homocysteine-c0 + Pyruvate-c0 + NH3-c0  (c 8)

Genes: HLX50_21830, HLX50_18905, HLX50_20970, HLX50_07725, HLX50_09165, HLX50_12595, HLX50_12600, HLX50_21825, HLX50_22365

Subsystem: glucosinolate biosynthesis from trihomomethionine